reduced_model_S7 (LewisLabUCSD/iCHO3K): genome-scale metabolic model of an organism or community that the file does not name
File reduced_model_S7.mat in the GitHub repository LewisLabUCSD/iCHO3K.

The model has 4832 reactions, 3362 metabolites and 2327 genes. Metabolites by compartment: cytosol 1145, mitochondrion 701, endoplasmic reticulum 406, peroxisome 347, extracellular space 314, lysosome 226, Golgi apparatus 153, nucleus 69, mitochondrial intermembrane space 1.

Subsystems (reactions, genes):
- FATTY ACID METABOLISM: 1270, 128
- TRANSPORT, EXTRACELLULAR: 807, 166
- TRANSPORT, MITOCHONDRIAL: 271, 60
- CHOLESTEROL METABOLISM: 182, 32
- EXTRACELLULAR EXCHANGE: 174, 0
- NUCLEOTIDE METABOLISM: 160, 139
- TRANSPORT, ENDOPLASMIC RETICULAR: 117, 35
- UNASSIGNED: 102, 509
- EXCHANGE/DEMAND/SINK: 96, 25
- KERATAN SULFATE METABOLISM: 75, 12
- BILE ACID SYNTHESIS: 70, 48
- TRANSPORT, LYSOSOMAL: 69, 14
- GLYCEROPHOSPHOLIPID METABOLISM: 68, 109
- TRANSPORT, PEROXISOMAL: 57, 25
- SPHINGOLIPID METABOLISM: 52, 103
- EICOSANOID METABOLISM: 48, 42
- FOLATE METABOLISM: 47, 11
- INOSITOL PHOSPHATE METABOLISM: 46, 99
- GLYCOSPHINGOLIPID METABOLISM: 44, 61
- CHONDROITIN SULFATE DEGRADATION: 44, 13
- CHONDROITIN SYNTHESIS: 44, 40
- TRANSPORT, GOLGI APPARATUS: 42, 37
- GLYCOLYSIS/GLUCONEOGENESIS: 38, 82
- PURINE METABOLISM: 38, 34
- TRANSPORT, NUCLEAR: 35, 3
- TYROSINE METABOLISM: 33, 38
- PENTOSE PHOSPHATE PATHWAY: 32, 30
- TRYPTOPHAN METABOLISM: 31, 54
- PYRIMIDINE METABOLISM: 31, 31
- N-GLYCAN METABOLISM: 29, 29
- ARGININE AND PROLINE METABOLISM: 28, 26
- VALINE, LEUCINE, AND ISOLEUCINE METABOLISM: 28, 37
- O-GLYCAN SYNTHESIS: 27, 60
- HEPARAN SULFATE DEGRADATION: 27, 8
- AMINOSUGAR METABOLISM: 23, 23
- NAD METABOLISM: 23, 44
- PHOSPHATIDYLINOSITOL PHOSPHATE METABOLISM: 23, 27
- GLYCINE, SERINE, ALANINE AND THREONINE METABOLISM: 22, 24
- KERATAN SULFATE SYNTHESIS: 22, 22
- LYSINE METABOLISM: 20, 48
- METHIONINE AND CYSTEINE METABOLISM: 19, 23
- CITRIC ACID CYCLE: 19, 27
- UBIQUINONE AND OTHER TERPENOID-QUINONE SYNTHESIS: 19, 7
- FRUCTOSE AND MANNOSE METABOLISM: 19, 28
- UREA CYCLE: 19, 28
- COA METABOLISM: 19, 13
- PYRUVATE METABOLISM: 19, 31
- GLUTATHIONE METABOLISM: 16, 20
- PORPHYRIN METABOLISM: 15, 15
- ANDROGEN AND ESTROGEN SYNTHESIS AND METABOLISM: 15, 32
- BLOOD GROUP SYNTHESIS: 14, 17
- STEROID METABOLISM: 13, 17
- BIOTIN METABOLISM: 12, 2
- TETRAHYDROBIOPTERIN METABOLISM: 12, 6
- ARACHIDONIC ACID METABOLISM: 12, 16
- GLYOXYLATE AND DICARBOXYLATE METABOLISM: 10, 30
- VITAMIN A METABOLISM: 10, 23
- VITAMIN B6 METABOLISM: 10, 5
- GALACTOSE METABOLISM: 10, 19
- ALANINE AND ASPARTATE METABOLISM: 9, 9
- BETA-ALANINE METABOLISM: 9, 23
- PHENYLALANINE METABOLISM: 9, 28
- GLUTAMATE METABOLISM: 8, 11
- STARCH AND SUCROSE METABOLISM: 7, 8
- GLYCEROLIPID METABOLISM: 7, 20
- INTRACELLULAR DEMAND: 7, 0
- SQUALENE AND CHOLESTEROL SYNTHESIS: 6, 7
- PROTEIN ASSEMBLY: 6, 19
- PROPANOATE METABOLISM: 6, 12
- ROS DETOXIFICATION: 6, 3
- BIOMASS: 5, 93
- HYALURONAN METABOLISM: 5, 9
- OXIDATIVE PHOSPHORYLATION: 4, 43
- BUTANOATE METABOLISM: 4, 9
- TAURINE AND HYPOTAURINE METABOLISM: 4, 5
- GLYCOSYLPHOSPHATIDYLINOSITOL-ANCHOR BIOSYNTHESIS: 4, 5
- C5-BRANCHED DIBASIC ACID METABOLISM: 4, 3
- PROTEIN DEGRADATION: 4, 1
- INTRACELLULAR SOURCE/SINK: 4, 0
- HISTIDINE METABOLISM: 3, 4
- PROTEIN MODIFICATION: 3, 199
- THIAMINE METABOLISM: 3, 1
- VITAMIN B2 METABOLISM: 3, 3
- NUCLEOTIDE SALVAGE PATHWAY: 3, 2
- CARNITINE SHUTTLE: 3, 2
- R GROUP SYNTHESIS: 3, 0
- D-ALANINE METABOLISM: 3, 3
- ASCORBATE AND ALDARATE METABOLISM: 2, 3
- VITAMIN D METABOLISM: 2, 3
- SELENOAMINO ACID METABOLISM: 2, 2
- CYTOCHROME METABOLISM: 2, 7
- METHIONINE METABOLISM: 1, 3
- PENTOSE AND GLUCURONATE INTERCONVERSIONS: 1, 2
- AMINO ACID DERIVATIVE: 1, 3
- CYSTEINE METABOLISM: 1, 1
- FATTY ACID OXIDATION: 1, 3

Biomass reaction biomass function of CHO non-producing cell line: 29.8303 atp c10h12n5o13p3 [cytosol] + 29.8303 h2o [cytosol] + 0.0954 DNA [nucleus] + 0.025686 glycogen, structure 2 (glycogenin-1,6-{7[1,4-glc], 4[1,4-glc]}) [cytosol] + 4.8676 Biomass Protein [cytosol] + rna (biomass) [cytosol] + 0.195325 Biomass Lipids [cytosol] => 29.8303 proton [cytosol] + 29.8303 phosphate [cytosol] + 29.8303 adp c10h12n5o10p2 [cytosol]